UDP-N-acetyl-D-galactosamine biosynthesis III in Diaphorobacter nitroreducens
Subsystem of Diaphorobacter-nitroreducens (paromita98/RECONSTRUCTION-OF-GENOME-SCALE-METABOLIC-MODEL), a genome-scale metabolic model of Diaphorobacter nitroreducens. It holds 6 reactions and 2 genes.

reaction | equation | compartment | EC | gene rule | PMID
rxn00558_c0: D-glucose-6-phosphate aldose-ketose-isomerase | D-glucose-6-phosphate <-> D-fructose-6-phosphate | cytosol | 5.3.1.9 | NZ_CP016278_1_2470790_2469285 | -
rxn00555_c0: L-glutamine:D-fructose-6-phosphate isomerase (deaminating) | L-Glutamine + D-fructose-6-phosphate <-> L-Glutamate + D-Glucosamine phosphate | cytosol | 2.6.1.16, 5.3.1.19 | NZ_CP016278_1_2592573_2590666 | -
rxn15064_c0: L-glutamine:D-fructose-6-phosphate isomerase (deaminating) | L-Glutamine + 6-O-phosphonato-beta-D-fructofuranose <-> L-Glutamate + D-Glucosamine phosphate | cytosol | 2.6.1.16, 5.3.1.19 | NZ_CP016278_1_2592573_2590666 | -
rxn02380_c0: beta-D-Glucose 6-phosphate ketol-isomerase | beta-D-Glucose 6-phosphate <-> D-fructose-6-phosphate | cytosol | 5.3.1.9 | NZ_CP016278_1_2470790_2469285 | -
rxn01977_c0: alpha-D-Glucose 6-phosphate ketol-isomerase | D-glucose-6-phosphate <-> beta-D-Glucose 6-phosphate | cytosol | 5.3.1.9 | NZ_CP016278_1_2470790_2469285 | -
rxn15364_c0: alpha-D-Glucose 6-phosphate ketol-isomerase | 6-O-phosphonato-alpha-D-glucopyranose <-> 6-O-phosphonato-beta-D-fructofuranose | cytosol | 5.3.1.9 | NZ_CP016278_1_2470790_2469285 | -

Genes: NZ_CP016278_1_2592573_2590666, NZ_CP016278_1_2470790_2469285